De Novo Triacylglycerol Biosynthesis TG(i-21:0/i-21:0/12:0) (SMP0107757, PW108798)

Organism: Rattus norvegicus
Category: Metabolic

Description:
A triglyceride (TG, triacylglycerol, TAG, or triacylglyceride) is an ester derived from glycerol and three fatty acids. Triglycerides are the main constituents of body fat in humans and other animals, as well as vegetable fat. They are also present in the blood to enable the bidirectional transference of adipose fat and blood glucose from the liver, and are a major component of human skin oils (Wikipedia). De novo biosynthesis of triglycerides is also known as the phosphatidic acid pathway, and it is mainly associated with the liver and adipose tissue. All membrane-localized enzymes are coloured dark green in the image. First, dihydroxyacetone phosphate (or glycerone phosphate) from glycolysis is used by the cytosolic enzyme glycerol-3-phosphate dehydrogenase [NAD(+)] to synthesize sn-glycerol 3-phosphate. Second, the mitochondrial outer membrane enzyme glycerol-3-phosphate acyltransferase esterifies an acyl-group to the sn-1 position of sn-glycerol 3-phosphate to form 1-acyl-sn-glycerol 3-phosphate (lysophosphatidic acid or LPA). The next three steps are localized to the endoplasmic reticulum membrane. The enzyme 1-acyl-sn-glycerol-3-phosphate acyltransferase converts LPA into phosphatidic acid (1,2-diacyl-sn-glycerol 3-phosphate) by esterifying an acyl-group to the sn-2 position of the glycerol backbone. Next, magnesium-dependent phosphatidate phosphatase catalyzes the conversion of phosphatidic acid into diacylglycerol. Last, the enzyme diacylglycerol O-acyltransferase synthesizes triacylglycerol from diacylglycerol and a fatty acyl-CoA.

Reactions:
1. NADH + Dihydroxyacetone phosphate + Hydrogen Ion => NAD + Glycerol 3-phosphate; enzyme: Glycerol-3-phosphate dehydrogenase [NAD(+)], cytoplasmic (Gpd1l)
2. Isoheneicosanoyl-CoA + Glycerol 3-phosphate => Coenzyme A + LPA(i-21:0/0:0); enzyme: Glycerol-3-phosphate acyltransferase 2, mitochondrial (Gpat2)
3. Transport: LPA(i-21:0/0:0) [Mitochondrial Outer Membrane] => LPA(i-21:0/0:0) [Endoplasmic Reticulum Membrane]
4. Isoheneicosanoyl-CoA + LPA(i-21:0/0:0) => Coenzyme A + PA(i-21:0/i-21:0); enzyme: 1-acylglycerol-3-phosphate O-acyltransferase 1
5. Water + PA(i-21:0/i-21:0) => DG(i-21:0/i-21:0/0:0) + Phosphate; enzyme: Lipin 2
6. DG(i-21:0/i-21:0/0:0) + Lauroyl-CoA => Coenzyme A + TG(i-21:0/i-21:0/12:0); enzyme: Diacylglycerol O-acyltransferase (Dgat1)

Linked pathways:
Glycolysis via Dihydroxyacetone phosphate

Proteins:
Glycerol-3-phosphate dehydrogenase [NAD(+)] (Gpd1l, D3ZAP9); Glycerol-3-phosphate acyltransferase 2, mitochondrial (Gpat2, D3ZI76); 1-acylglycerol-3-phosphate O-acyltransferase 1; Lipin 2; Diacylglycerol O-acyltransferase 1 (Dgat1, Q9ERM3)

Metabolites:
Coenzyme A; DG(i-21:0/i-21:0/0:0); Dihydroxyacetone phosphate; Glycerol 3-phosphate; Hydrogen Ion; Isoheneicosanoyl-CoA; LPA(i-21:0/0:0); Lauroyl-CoA; NAD; NADH; PA(i-21:0/i-21:0); Phosphate; TG(i-21:0/i-21:0/12:0); Water